Cofactor and Prosthetic Group Biosynthesis in an organism or community that the file does not name
Subsystem of NGO_556_polished (aimeepotter/Gc_GENRE_2022), a genome-scale metabolic model of an organism or community that the file does not name. It holds 111 reactions and 95 genes.
The model file names no subsystems; reactions are grouped by the subsystem or pathway that their identifiers have in BiGG, VMH, KEGG or MetaCyc, so a group may be only a fragment of its pathway.

reaction | equation | compartment | EC | gene rule | PMID
Aspartate 1-decarboxylase | L-Aspartate + H => beta-Alanine + CO2 | default | 4.1.1.11, 4.1.1.15 | NGO0620 | -
Pantothenate synthase | beta-Alanine + ATP + R-Pantoate => AMP + H + R-Pantothenate + Diphosphate | default | 6.3.2.1 | NGO0437 | -
Pantothenate kinase | ATP + R-Pantothenate => D-4-Phosphopantothenate + ADP + H | default | 2.7.1.33 | NGO2001 | -
Phosphopantothenate-cysteine ligase | D-4-Phosphopantothenate + CTP + L-Cysteine => N--R-4-Phosphopantothenoyl-L-cysteine + CMP + H + Diphosphate | default | 6.3.2.5 | NGO1307 | -
Phosphopantothenoylcysteine decarboxylase | N--R-4-Phosphopantothenoyl-L-cysteine + H => CO2 + Pantetheine-4-phosphate | default | 4.1.1.36 | NGO1307 | -
Pantetheine-phosphate adenylyltransferase | ATP + H + Pantetheine-4-phosphate => Dephospho-CoA + Diphosphate | default | 2.7.7.3 | NGO2085 | -
Dephospho-CoA kinase | ATP + Dephospho-CoA => ADP + Coenzyme-A + H | default | 2.7.1.24 | NGO1671 | -
Acyl-carrier protein synthase | Coenzyme-A => acyl-carrier-protein + H + Adenosine-3-5-bisphosphate | default | 2.7.8.7 | NGO1507 | -
8-amino-7-oxononanoate synthase | L-Alanine + H + Pimeloyl-CoA <=> 8-Amino-7-oxononanoate + CO2 + Coenzyme-A | default | 2.3.1.47 | NGO1483 | -
Adenosylmethionine-8-amino-7-oxononanoate transaminase | 8-Amino-7-oxononanoate + S-Adenosyl-L-methionine + 1e-07 Pyridoxal-5-phosphate => S-Adenosyl-4-methylthio-2-oxobutanoate + 7-8-Diaminononanoate | default | 2.6.1.62 | NGO0308 | -
Dethiobiotin synthase | ATP + CO2 + 7-8-Diaminononanoate => ADP + Dethiobiotin + 3 H + Phosphate | default | 6.3.3.3 | NGO0309 | -
Biotin synthase | S-Adenosyl-L-methionine + Dethiobiotin + H => Biotin + 5-Deoxyadenosine + H2O + L-Methionine + O2 | default | 2.8.1.6 | NGO0813 or NGO0813 | -
5'-deoxyadenosine nuclosidase | 5-Deoxyadenosine + H2O => 5-deoxyribose + Adenine | default | - | NGO0345 | -
Chorismate pyruvate lyase | chorismate => 4-Hydroxybenzoate + Pyruvate | default | 4.1.3.40 | NGO0310 | -
Hydroxybenzoate octaprenyltransferase | 4-Hydroxybenzoate + all-trans-Octaprenyl-diphosphate => 3-Octaprenyl-4-hydroxybenzoate + Diphosphate | default | 2.5.1.39 | NGO0312 | -
Octaprenyl-hydroxybenzoate decarboxylase | 3-Octaprenyl-4-hydroxybenzoate + H => 2-Octaprenylphenol + CO2 | default | 4.1.1.98 | NGO2140 or NGO1345 | -
2-Octaprenylphenol hydroxylase | 2-Octaprenylphenol + 0.5 O2 => 2-Octaprenyl-6-hydroxyphenol | default | - | NGO1424 | -
2-octaprenyl-6-hydroxyphenol methylase | 2-Octaprenyl-6-hydroxyphenol + S-Adenosyl-L-methionine => 2-Octaprenyl-6-methoxyphenol + S-Adenosyl-L-homocysteine + H | default | 2.1.1.222 | NGO2074 | -
2-octaprenyl-6-methoxyphenol hydroxylase | 2-Octaprenyl-6-methoxyphenol + 0.5 O2 => 2-Octaprenyl-6-methoxy-1-4-benzoquinol | default | - | NGO1678 | -
2-Octaprenyl-6-methoxy-benzoquinol methylase | 2-Octaprenyl-6-methoxy-1-4-benzoquinol + S-Adenosyl-L-methionine => 2-Octaprenyl-3-methyl-6-methoxy-1-4-benzoquinol + S-Adenosyl-L-homocysteine + H | default | 2.1.1.201 | NGO0321 | -
2-Octaprenyl-3-methyl-6-methoxy-1,4-benzoquinol hydroxylase | 2-Octaprenyl-3-methyl-6-methoxy-1-4-benzoquinol + 0.5 O2 => 2-Octaprenyl-3-methyl-5-hydroxy-6-methoxy-1-4-benzoquinol | default | - | NGO1678 | -
3-Dimethylubiquinonol 3-methyltransferase | 2-Octaprenyl-3-methyl-5-hydroxy-6-methoxy-1-4-benzoquinol + S-Adenosyl-L-methionine => S-Adenosyl-L-homocysteine + H + Ubiquinol-8 | default | 2.1.1.64 | NGO2074 | -
1-deoxy-D-xylulose 5-phosphate synthase | Glyceraldehyde-3-phosphate + H + Pyruvate + 1e-07 Thiamine-diphosphate => CO2 + 1-deoxy-D-xylulose-5-phosphate | default | 2.2.1.7 | NGO0036 | -
1-deoxy-D-xylulose reductoisomerase | 1-deoxy-D-xylulose-5-phosphate + H + Nicotinamide-adenine-dinucleotide-phosphate--reduced => 2-C-methyl-D-erythritol-4-phosphate + Nicotinamide-adenine-dinucleotide-phosphate | default | 1.1.1.267 | NGO1799 | -
2-C-methyl-D-erythritol 4-phosphate cytidylyltransferase | 2-C-methyl-D-erythritol-4-phosphate + CTP + H => 4-cytidine-5-diphospho-2-C-methyl-D-erythritol + Diphosphate | default | 2.7.7.60 | NGO0972 | -
4-(cytidine 5'-diphospho)-2-C-methyl-D-erythritol kinase | 4-cytidine-5-diphospho-2-C-methyl-D-erythritol + ATP => 2-phospho-4-cytidine-5-diphospho-2-C-methyl-D-erythritol + ADP + H | default | 2.7.1.148 | NGO0440 | -
2-C-methyl-D-erythritol 2,4-cyclodiphosphate synthase | 2-phospho-4-cytidine-5-diphospho-2-C-methyl-D-erythritol => 2-C-methyl-D-erythritol-2-4-cyclodiphosphate + CMP | default | 4.6.1.12 | NGO0971 | -
2C-methyl-D-erythritol 2,4 cyclodiphosphate dehydratase | 2-C-methyl-D-erythritol-2-4-cyclodiphosphate + Nicotinamide-adenine-dinucleotide--reduced => 1-hydroxy-2-methyl-2-E-butenyl-4-diphosphate + H2O + Nicotinamide-adenine-dinucleotide | default | - | NGO0594 | -
1-hydroxy-2-methyl-2-(E)-butenyl 4-diphosphate reductase (dmpp) | 1-hydroxy-2-methyl-2-E-butenyl-4-diphosphate + H + Nicotinamide-adenine-dinucleotide--reduced => Dimethylallyl-diphosphate + H2O + Nicotinamide-adenine-dinucleotide | default | 1.17.1.2 | NGO0072 | -
Dimethylallyltranstransferase | Dimethylallyl-diphosphate + Isopentenyl-diphosphate => Geranyl-diphosphate + Diphosphate | default | 2.5.1.1 | NGO1735 | -
Geranyltranstransferase | Geranyl-diphosphate + Isopentenyl-diphosphate => Farnesyl-diphosphate + Diphosphate | default | 2.5.1.10 | NGO1735 | -
Octaprenyl pyrophosphate synthase | Farnesyl-diphosphate + 5 Isopentenyl-diphosphate => all-trans-Octaprenyl-diphosphate + 5 Diphosphate | default | 2.5.1.90 | NGO1675 | -
Undecaprenyl diphosphate synthase | Farnesyl-diphosphate + 8 Isopentenyl-diphosphate => 8 Diphosphate + Undecaprenyl-diphosphate | default | 2.5.1, 2.5.1.31, 2.5.1. | NGO1797 | -
4-amino-2-methyl-5-phosphomethylpyrimidine synthetase | 5-amino-1-5-phospho-D-ribosyl-imidazole + H2O + Nicotinamide-adenine-dinucleotide => 4-Amino-5-hydroxymethyl-2-methylpyrimidine + 2 Formate + 3 H + Nicotinamide-adenine-dinucleotide--reduced | default | - | NGO2041 | -
Hydroxymethylpyrimidine kinase (ATP) | 4-Amino-5-hydroxymethyl-2-methylpyrimidine + ATP => 4-Amino-2-methyl-5-phosphomethylpyrimidine + ADP + H | default | 2.7.1.49 | NGO1160 | -
Phosphomethylpyrimidine kinase | 4-Amino-2-methyl-5-phosphomethylpyrimidine + ATP => 2-Methyl-4-amino-5-hydroxymethylpyrimidine-diphosphate + ADP | default | 2.7.4.7 | NGO1160 | -
2-Methyl-4-amino-5-hydroxymethylpyrimidine diphosphatase | 2-Methyl-4-amino-5-hydroxymethylpyrimidine-diphosphate + H2O => 4-Amino-2-methyl-5-phosphomethylpyrimidine + H + Phosphate | default | - | NGO1506 | -
Thiamine-phosphate diphosphorylase | 2-Methyl-4-amino-5-hydroxymethylpyrimidine-diphosphate + 4-Methyl-5-2-phosphoethyl-thiazole + H => Diphosphate + Thiamin-monophosphate | default | 2.5.1.3 | NGO2007 | -
Thiamine-phosphate kinase | ATP + Thiamin-monophosphate => ADP + Thiamine-diphosphate | default | 2.7.4.16 | NGO1575 | -
Thiamin pyrophosphatase | H2O + Thiamine-diphosphate => H + Phosphate + Thiamin-monophosphate | default | 3.6.1, 3.6.1.-, 3.6.1.15 | NGO0221 | -
Erythrose 4-phosphate dehydrogenase | D-Erythrose-4-phosphate + H2O + Nicotinamide-adenine-dinucleotide <=> 4-Phospho-D-erythronate + 2 H + Nicotinamide-adenine-dinucleotide--reduced | default | 1.2.1.72 | Orphan | -
Erythronate 4-phosphate (4per) dehydrogenase | 4-Phospho-D-erythronate + Nicotinamide-adenine-dinucleotide <=> H + Nicotinamide-adenine-dinucleotide--reduced + 2-Oxo-3-hydroxy-4-phosphobutanoate | default | 1.1.1.290 | Orphan | -
1-hydroxy-2-methyl-2-(E)-butenyl 4-diphosphate reductase (ipdp) | 1-hydroxy-2-methyl-2-E-butenyl-4-diphosphate + H + Nicotinamide-adenine-dinucleotide--reduced => H2O + Isopentenyl-diphosphate + Nicotinamide-adenine-dinucleotide | default | 1.17.1.2 | NGO0072 | -
NAD diphosphatase | H2O + Nicotinamide-adenine-dinucleotide => AMP + 2 H + NMN | default | 3.6.1.22, 3.6.1.9 | NGO0235 | -
Nicotinamide-nucleotide adenylyltransferase | ATP + H + NMN => Nicotinamide-adenine-dinucleotide + Diphosphate | default | 2.7.7.1, 2.7.7.18 | NGO2080 | -
NAD kinase | ATP + Nicotinamide-adenine-dinucleotide => ADP + H + Nicotinamide-adenine-dinucleotide-phosphate | default | 2.7.1.23 | NGO0390 | -
Dihydrofolate reductase | 7-8-Dihydrofolate + H + Nicotinamide-adenine-dinucleotide-phosphate--reduced <=> Nicotinamide-adenine-dinucleotide-phosphate + 5-6-7-8-Tetrahydrofolate | default | 1.5.1.3 | NGO1694 | -
Pyridoxine 5'-phosphate synthase | 1-deoxy-D-xylulose-5-phosphate + Nicotinamide-adenine-dinucleotide + O-Phospho-4-hydroxy-L-threonine => CO2 + 2 H2O + H + Nicotinamide-adenine-dinucleotide--reduced + Pyridoxine-5-phosphate + Phosphate | default | - | NGO1786 and NGO1508 | -
FAD reductase | Flavin-adenine-dinucleotide-oxidized + H + Nicotinamide-adenine-dinucleotide--reduced => Flavin-adenine-dinucleotide-reduced + Nicotinamide-adenine-dinucleotide | default | 1.5.1.45 | NGO0059 | -
Fe(III) reduction | Flavin-adenine-dinucleotide-reduced + 2 Fe3 <=> Flavin-adenine-dinucleotide-oxidized + 2 Fe2 + 2 H | default | - | Orphan | -
L-aspartate oxidase | L-Aspartate + 1e-07 Flavin-adenine-dinucleotide-oxidized + Ubiquinone-8 => H + Iminoaspartate + Ubiquinol-8 | default | - | NGO1568 | -
Quinolinate synthase | Dihydroxyacetone-phosphate + Iminoaspartate => 2 H2O + Phosphate + Quinolinate | default | 2.5.1.72 | NGO1567 | -
Nicotinate-nucleotide diphosphorylase (carboxylating) | 2 H + 5-Phospho-alpha-D-ribose-1-diphosphate + Quinolinate => CO2 + Nicotinate-D-ribonucleotide + Diphosphate | default | 2.4.2.19 | NGO1565 | -
L-aspartate oxidase | L-Aspartate + 1e-07 Flavin-adenine-dinucleotide-oxidized + Fumarate => H + Iminoaspartate + Succinate | default | 1.5.99 | NGO1568 | -
L-aspartate oxidase | L-Aspartate + 1e-07 Flavin-adenine-dinucleotide-oxidized + O2 => Hydrogen-peroxide + H + Iminoaspartate | default | 1.4.3.16 | NGO1568 | -
Protoporphyrinogen oxidase (aerobic) | 1e-07 Flavin-adenine-dinucleotide-oxidized + 3 O2 + 2 Protoporphyrinogen-IX => 6 H2O + 2 Protoporphyrin | default | 1.3.3.4 | NGO1692 | -
Ferrochelatase | Fe2 + Protoporphyrin => 2 H + Protoheme | default | 4.99.1.1 | Orphan | -
Sirohydrochlorin dehydrogenase (NAD) | dihydrosirohydrochlorin + Fe2 + Nicotinamide-adenine-dinucleotide => 4 H + Nicotinamide-adenine-dinucleotide--reduced + Siroheme | default | 1.3.1.76 | NGO0806 | -
Flavin reductase (NAD) | H + Nicotinamide-adenine-dinucleotide--reduced + Riboflavin => Nicotinamide-adenine-dinucleotide + Reduced riboflavin | default | 1.5.1.41 | NGO0388 | -
Pyridoxine 5'-phosphate oxidase | O2 + Pyridoxine-5-phosphate => Hydrogen-peroxide + Pyridoxal-5-phosphate | default | 1.4.3.5 | NGO0658 | -
4-aminobenzoate synthase | 4-amino-4-deoxychorismate + 1e-07 Pyridoxal-5-phosphate => 4-Aminobenzoate + H + Pyruvate | default | 4.1.3.38 | NGO2112 | -
Dihydropteroate synthase | 4-Aminobenzoate + 6-hydroxymethyl-dihydropterin-pyrophosphate => Dihydropteroate + Diphosphate | default | 2.5.1.15 | NGO1342 | -
Dihydrofolate synthase | ATP + Dihydropteroate + L-Glutamate => ADP + 7-8-Dihydrofolate + H + Phosphate | default | 6.3.2.12, 6.3.2.17 | NGO0266 | -
4-amino-4-deoxychorismate synthase | chorismate + L-Glutamine + 1e-07 Pyridoxal-5-phosphate => 4-amino-4-deoxychorismate + L-Glutamate | default | 2.6.1.85 | NGO2112 | -
Gamma-glutamylcysteine synthetase | ATP + L-Cysteine + L-Glutamate => ADP + gamma-L-Glutamyl-L-cysteine + H + Phosphate | default | 6.3.2.2 | NGO0680 | -
Glutathione synthetase | ATP + gamma-L-Glutamyl-L-cysteine + Glycine => ADP + Reduced-glutathione + H + Phosphate | default | 6.3.2.3 | NGO1217 | -
Formaldehyde glutathione ligase (spontaneous) | Formaldehyde + Reduced-glutathione <=> hydroxymethylglutathione | default | 4.4.1.22 | Sgene | -
Glutamyl-tRNA synthetase | ATP + L-Glutamate + tRNA-Glu => AMP + L-Glutamyl-tRNA-Glu + Diphosphate | default | 6.1.1, 6.1.1.17, 6.1.1.24 | NGO1926 | -
Glutamyl-tRNA reductase | L-Glutamyl-tRNA-Glu + H + Nicotinamide-adenine-dinucleotide-phosphate--reduced => L-Glutamate-1-semialdehyde + Nicotinamide-adenine-dinucleotide-phosphate + tRNA-Glu | default | 1.2.1.70 | NGO1403 | -
Glutamate-1-semialdehyde aminotransferase | L-Glutamate-1-semialdehyde <=> 5-Amino-4-oxopentanoate | default | 5.4.3.8 | NGO0040 | -
Porphobilinogen synthase | 2 5-Amino-4-oxopentanoate + 1e-07 Zinc => 2 H2O + H + Porphobilinogen | default | 4.2.1.24 | NGO0385 | -
Hydroxymethylbilane synthase | H2O + 4 Porphobilinogen => Hydroxymethylbilane + 4 Ammonium | default | 2.5.1.61, 4.3.1.8 | NGO0146 | -
Uroporphyrinogen-III synthase | Hydroxymethylbilane => H2O + Uroporphyrinogen-III | default | 4.2.1.75 | NGO0359 | -
Uroporphyrinogen methyltransferase | 2 S-Adenosyl-L-methionine + Uroporphyrinogen-III => 2 S-Adenosyl-L-homocysteine + dihydrosirohydrochlorin + H | default | 2.1.1.107 | NGO0806 and NGO0360 | -
Uroporphyrinogen decarboxylase (uroporphyrinogen III) | 4 H + Uroporphyrinogen-III => 4 CO2 + Coproporphyrinogen-III | default | 4.1.1.37 | NGO0362 | -
Oxygen Independent coproporphyrinogen-III oxidase | 2 S-Adenosyl-L-methionine + Coproporphyrinogen-III => 2 CO2 + 2 5-Deoxyadenosine + 2 L-Methionine + Protoporphyrinogen-IX | default | 1.3.98.3, 1.3.99.22 | NGO0234 or NGO1580 | -
Protoporphyrinogen oxidase (anaerobic) | 3 Fumarate + Protoporphyrinogen-IX => Protoporphyrin + 3 Succinate | default | 1.3.3.4 | Orphan | -
O-Phospho-4-hydroxy-L-threonine:2-oxoglutarate aminotransferase | L-Glutamate + 2-Oxo-3-hydroxy-4-phosphobutanoate <=> 2-Oxoglutarate + O-Phospho-4-hydroxy-L-threonine | default | 2.6.1.52 | NGO1283 | -
4-Hydroxy-L-threonine synthase | H2O + O-Phospho-4-hydroxy-L-threonine => 4-Hydroxy-L-threonine + Phosphate | default | 4.2.3, 4.2.3.1 | NGO0689 | -
Thiazole phosphate synthesis | ATP + L-Cysteine + 1-deoxy-D-xylulose-5-phosphate + L-Tyrosine => 4-Hydroxy-benzyl-alcohol + 4-Methyl-5-2-phosphoethyl-thiazole + L-Alanine + AMP + CO2 + H2O + H + Diphosphate | default | - | NGO2019 and NGO2005 and NGO0636 and Orphan and Orphan | -
3,4-Dihydroxy-2-butanone-4-phosphate synthase | D-Ribulose-5-phosphate => 3-4-dihydroxy-2-butanone-4-phosphate + Formate + H | default | 4.1.99.12 | NGO0704 | -
Riboflavin synthase | 4-1-D-Ribitylamino-5-aminouracil + 3-4-dihydroxy-2-butanone-4-phosphate => 6-7-Dimethyl-8-1-D-ribityl-lumazine + 2 H2O + Phosphate | default | 2.5.1.78, 2.5.1.9 | NGO0257 | -
Riboflavin synthase | 2 6-7-Dimethyl-8-1-D-ribityl-lumazine => 4-1-D-Ribitylamino-5-aminouracil + Riboflavin | default | 2.5.1.9 | NGO0755 | -
Riboflavin kinase | ATP + Riboflavin => ADP + FMN + H | default | 2.7.1.26 | NGO0068 | -
FMN adenylyltransferase | ATP + FMN + H => Flavin-adenine-dinucleotide-oxidized + Diphosphate | default | 2.7.7.2 | NGO0068 | -
Flavin reductase | H + Nicotinamide-adenine-dinucleotide-phosphate--reduced + Riboflavin => Nicotinamide-adenine-dinucleotide-phosphate + Reduced riboflavin | default | 1.5.1.41 | NGO0388 | -
GDP diphosphokinase | ATP + GDP => AMP + H + Guanosine-3-5-bis-diphosphate | default | 2.7.6.5 | NGO1308 | -
Guanosine-3',5'-bis(diphosphate) 3'-diphosphatase | H2O + Guanosine-3-5-bis-diphosphate => GDP + Diphosphate | default | 3.1.7.2 | NGO1308 | -
GTP cyclohydrolase I | GTP + H2O => 2-Amino-4-hydroxy-6-erythro-1-2-3-trihydroxypropyl-dihydropteridine-triphosphate + Formate + H | default | 3.5.4.16 | NGO0387 | -
Dihydroneopterin triphosphate 2'-epimerase | 2-Amino-4-hydroxy-6-erythro-1-2-3-trihydroxypropyl-dihydropteridine-triphosphate <=> dihydromonapterin-triphosphate | default | 5.1.99. | NGO0857 | -
Dihydroneopterin triphosphate pyrophosphatase | 2-Amino-4-hydroxy-6-erythro-1-2-3-trihydroxypropyl-dihydropteridine-triphosphate + H2O => Dihydroneopterin-monophosphate + H + Diphosphate | default | 3.6.1.67 | NGO0224 | -
Dihydroneopterin monophosphate dephosphorylase | Dihydroneopterin-monophosphate + H2O => Dihydroneopterin + Phosphate | default | 3.6.1, 3.6.1.- | NGO1334 | -
6-carboxy-5,6,7,8-tetrahydropterin synthase | 2-Amino-4-hydroxy-6-erythro-1-2-3-trihydroxypropyl-dihydropteridine-triphosphate + H2O => Acetaldehyde + 6-carboxy-5,6,7,8-tetrahydropterin + H + Inorganic-triphosphate | default | 4.1.2.50 | NGO0131 | -
7-deaza-7-carboxyguanine synthase | 6-carboxy-5,6,7,8-tetrahydropterin + H => 7-deaza-7-carboxyguanine + Ammonium | default | 4.3.99.3 | NGO00720 | -
7-cyano-7-carbaguanine synthase | ATP + 7-deaza-7-carboxyguanine + Ammonium => ADP + H2O + H + Phosphate + 7-cyano-7-carbaguanine | default | 6.3.4.20 | NGO0129 | -
7-cyano-7-deazaguanine reductase | 3 H + 2 Nicotinamide-adenine-dinucleotide-phosphate--reduced + 7-cyano-7-carbaguanine => 2 Nicotinamide-adenine-dinucleotide-phosphate + 7-aminomethyl-7-deazaguanine | default | 1.7.1.13 | NGO1684 | -
GTP cyclohydrolase II (25drapp) | GTP + 3 H2O => 2-5-Diamino-6-ribosylamino-4-3H-pyrimidinone-5-phosphate + Formate + 2 H + Diphosphate | default | 3.5.4.25 | NGO0704 or NGO1134 | -
Diaminohydroxyphosphoribosylaminopryrimidine deaminase (25drapp) | 2-5-Diamino-6-ribosylamino-4-3H-pyrimidinone-5-phosphate + H2O + H => 5-Amino-6-5-phosphoribosylamino-uracil + Ammonium | default | 3.5.4.26 | NGO0089 | -
5-amino-6-(5-phosphoribosylamino)uracil reductase | 5-Amino-6-5-phosphoribosylamino-uracil + H + Nicotinamide-adenine-dinucleotide-phosphate--reduced => 5-Amino-6-5-phosphoribitylamino-uracil + Nicotinamide-adenine-dinucleotide-phosphate | default | 1.1.1.193 | NGO0089 | -
Pyrimidine phosphatase | 5-Amino-6-5-phosphoribitylamino-uracil + H2O => 4-1-D-Ribitylamino-5-aminouracil + Phosphate | default | 3.1.3.-, 3.1.3.104 | Orphan | -
GTP diphosphokinase | ATP + GTP => AMP + Guanosine-3-diphosphate-5-triphosphate + H | default | 2.7.6.5 | NGO1382 | -
Guanosine-5'-triphosphate,3'-diphosphate diphosphatase | Guanosine-3-diphosphate-5-triphosphate + H2O => H + Phosphate + Guanosine-3-5-bis-diphosphate | default | 3.6.1.11, 3.6.1.40 | NGO1041 | -
6-hydroxymethyl-dihydropterin pyrophosphokinase | 6-hydroxymethyl-dihydropterin + ATP => 6-hydroxymethyl-dihydropterin-pyrophosphate + AMP + H | default | 2.7.6.3 | NGO0323 | -
3-methyl-2-oxobutanoate hydroxymethyltransferase | 3-Methyl-2-oxobutanoate + H2O + 5-10-Methylenetetrahydrofolate => 2-Dehydropantoate + 5-6-7-8-Tetrahydrofolate | default | 2.1.2.11 | NGO0436 | -
2-dehydropantoate 2-reductase | 2-Dehydropantoate + H + Nicotinamide-adenine-dinucleotide-phosphate--reduced => Nicotinamide-adenine-dinucleotide-phosphate + R-Pantoate | default | 1.1.1.169 | Orphan | -
NAD synthase (nh3) | ATP + Deamino-NAD + Ammonium => AMP + H + Nicotinamide-adenine-dinucleotide + Diphosphate | default | 6.3.1.5, 6.3.5.1 | NGO0654 | -
Nicotinamidase | H2O + Nicotinamide => Nicotinate + Ammonium | default | 3.5.1.19 | NGO1933 | -
Nicotinic acid mononucleotide pyrophosphorylase | ATP + H2O + Nicotinate + 5-Phospho-alpha-D-ribose-1-diphosphate => ADP + Nicotinate-D-ribonucleotide + Phosphate + Diphosphate | default | 6.3.4.21 | NGO0962 | -
Pyridoxamine 5'-phosphate oxidase | H2O + O2 + Pyridoxamine-5-phosphate => Hydrogen-peroxide + Ammonium + Pyridoxal-5-phosphate | default | 1.4.3.5 | NGO0658 | -
S-Formylglutathione hydralase | S-Formylglutathione + H2O => Formate + Reduced-glutathione + H | default | 3.1.2.12 | NGO0600 | -
Thiamine kinase | ATP + Thiamin => ADP + H + Thiamin-monophosphate | default | 2.7.1.89 | Orphan | -

Genes: NGO1506, NGO0689, NGO0345, NGO1507, NGO2112, NGO0308, NGO2041, NGO1483, NGO0089, NGO0620, NGO1568, NGO0813, NGO0440, NGO0310, NGO0234, NGO1580, NGO0704, NGO0309, NGO1694, NGO0266, NGO1342, NGO0857, NGO1735, NGO0072, NGO2074, NGO1334, NGO0224, NGO1671, Orphan, NGO1799, NGO0036, Sgene, NGO0068, NGO0040, NGO1308, NGO0680, NGO1403, NGO1926, NGO1217, NGO0387, NGO1134, NGO1041, NGO1382, NGO0312, NGO0146, NGO1160, NGO0323, NGO0594, NGO0971, NGO0972, NGO0436, NGO0235, NGO0390, NGO0654, NGO0962, NGO2080, NGO1933, NGO1565, NGO1675, NGO1283, NGO0321, NGO1678, NGO2140, NGO1345, NGO1424, NGO0437, NGO0658, NGO1786, NGO1508, NGO2001, NGO0385, NGO1307, NGO1692, NGO2085, NGO1567, NGO0257, NGO0755, NGO0600, NGO0806, NGO0221, NGO2019, NGO2005, NGO0636, NGO1575, NGO2007, NGO1797, NGO0360, NGO0359, NGO0362, NGO0059, NGO0388, NGO0131, NGO00720, NGO1684, NGO0129